SRR9205702.asm1 (Gibbons-Lab/2021_microbiome_course_data): Glycolysis / Gluconeogenesis
Organism: an organism or community that the file does not name
29 reactions and 36 genes.
The model file names no subsystems; reactions are grouped by the subsystem or pathway that their identifiers have in BiGG, VMH, KEGG or MetaCyc, so a group may be only a fragment of its pathway.

1. Alcohol dehydrogenase (ethanol, NADP) (ALCD2y), EC 1.1.1.1, 1.1.1.184, 1.1.1.2, 1.1.1.21, 1.1.1.71
   Ethanol + NADP+ <=> Acetaldehyde + H+ + NADPH  (cytosol)
   Genes: k141_1_136
   KEGG R00746; MetaNetX MNXR95726

2. Enolase (ENO), EC 4.2.1.11
   D-Glycerate 2-phosphate <=> H2O + Phosphoenolpyruvate  (cytosol)
   Genes: k141_71_50
   Rhea 10164, 10165; KEGG R00658; MetaNetX MNXR97932

3. Pyruvate kinase (PYK), EC 2.7.1.40
   ADP + H+ + Phosphoenolpyruvate => ATP + Pyruvate  (cytosol)
   Genes: k141_14_57 or k141_26_8
   Rhea 18157, 18158; KEGG R00200; MetaNetX MNXR103371

4. L-lactate dehydrogenase (LDH_L), EC 1.1.1.27
   L-Lactate + NAD+ <=> H+ + NADH + Pyruvate  (cytosol)
   Genes: k141_71_29
   Rhea 23444, 23445; KEGG R00703; MetaNetX MNXR101040

5. Pyruvate dehydrogenase (PDH), EC 1.2.1.51, 1.2.4.1, 1.8.1.4, 2.3.1.12
   CoA + NAD+ + Pyruvate => Acetyl-CoA + CO2 + NADH  (cytosol)
   Genes: k141_34_172 or k141_48_1
   Rhea 28042, 28043; KEGG R00209; MetaNetX MNXR102425

6. Pyruvate-ferredoxin oxidoreductase (POR_syn), EC 1.2.7.1, 1.2.7.11
   CoA + 2 Oxidized ferredoxin + Pyruvate => Acetyl-CoA + CO2 + 2 Reduced ferredoxin + H+  (cytosol)
   Genes: k141_14_28 or (k141_14_28 and k141_34_154 and k141_34_155 and k141_34_156)
   KEGG R01196; MetaNetX MNXR103066

7. Phosphoenolpyruvate synthase (PPS), EC 2.7.9.2
   ATP + H2O + Pyruvate => AMP + 2 H+ + Phosphoenolpyruvate + Phosphate  (cytosol)
   Genes: k141_52_62
   Rhea 11364, 11365; KEGG R00199; MetaNetX MNXR103140

8. Glucose-1-phosphatase (G1PP), EC 3.1.3.10
   D-Glucose 1-phosphate + H2O => D-Glucose + Phosphate  (cytosol)
   Genes: k141_31_20
   Rhea 19933, 19934; KEGG R00304; MetaNetX MNXR99844

9. Aldose 1-epimerase (glucose) (GALM1)
   D-Glucose (glc__bD_c) <=> D-Glucose (glc__D_c)  (cytosol)
   Genes: k141_39_22
   MetaNetX MNXR138465

10. Hexokinase (D-glucose:ATP) (HEX1), EC 2.7.1.1, 2.7.1.2
   ATP + D-Glucose => ADP + D-Glucose 6-phosphate + H+  (cytosol)
   Genes: k141_30_82 or k141_72_226
   Rhea 17825, 17826; KEGG R00299; MetaNetX MNXR100612

11. Glucose-6-phosphate phosphatase (G6PP), EC 3.1.3.58, 3.1.3.9
   D-Glucose 6-phosphate + H2O => D-Glucose + Phosphate  (cytosol)
   Genes: k141_31_20
   Rhea 16689, 16690; KEGG R00303; MetaNetX MNXR99912

12. Glucose-6-phosphate isomerase (PGI), EC 5.3.1.9
   D-Glucose 6-phosphate <=> D-Fructose 6-phosphate  (cytosol)
   Genes: k141_1_2
   MetaNetX MNXR102535

13. Fructose 6-phosphate aldolase (F6PA), EC 4.1.2
   D-Fructose 6-phosphate <=> Dihydroxyacetone + Glyceraldehyde 3-phosphate  (cytosol)
   Genes: k141_38_1
   Rhea 28002, 28003; MetaNetX MNXR99075

14. Fructose-bisphosphate aldolase (FBA), EC 4.1.2.13
   D-Fructose 1,6-bisphosphate <=> Dihydroxyacetone phosphate + Glyceraldehyde 3-phosphate  (cytosol)
   Genes: k141_34_118 or k141_72_50
   Rhea 14729, 14730; KEGG R01068; MetaNetX MNXR99459

15. Triose-phosphate isomerase (TPI), EC 5.3.1.1
   Dihydroxyacetone phosphate <=> Glyceraldehyde 3-phosphate  (cytosol)
   Genes: k141_45_78 or k141_58_159
   Rhea 18585, 18586; KEGG R01015; MetaNetX MNXR104918

16. Glyceraldehyde-3-phosphate dehydrogenase (GAPD), EC 1.2.1.12, 1.2.1.59
   Glyceraldehyde 3-phosphate + NAD+ + Phosphate <=> 3-Phospho-D-glyceroyl phosphate + H+ + NADH  (cytosol)
   Genes: k141_47_28
   Rhea 10300, 10301; KEGG R01061; MetaNetX MNXR100040

17. Phosphoglycerate kinase (PGK), EC 2.7.2.3
   3-Phospho-D-glycerate + ATP <=> 3-Phospho-D-glyceroyl phosphate + ADP  (cytosol)
   Genes: k141_45_78
   Rhea 14801, 14802; KEGG R01512; MetaNetX MNXR102538

18. Glucose 6 phosphate isomerase (G6PI3), EC 5.3.1.9
   Beta D glucose 6 phosphate <=> D-Fructose 6-phosphate  (cytosol)
   Genes: k141_1_2
   KEGG R03321; MetaNetX MNXR99910

19. Phosphofructokinase (PFK), EC 2.7.1.11
   ATP + D-Fructose 6-phosphate => ADP + D-Fructose 1,6-bisphosphate + H+  (cytosol)
   Genes: k141_1_105 or k141_56_39 or (k141_1_105 and k141_56_39)
   Rhea 16109, 16110; MetaNetX MNXR102507

20. Fructose-bisphosphatase (FBP), EC 3.1.3.11
   D-Fructose 1,6-bisphosphate + H2O => D-Fructose 6-phosphate + Phosphate  (cytosol)
   Genes: k141_14_34
   Rhea 11064, 11065; MetaNetX MNXR99465

21. Glucose-6-phosphateisomerase,glycosome (PGI1c)
   Alpha-D-glucose 6 phosphate <=> D-Fructose 6-phosphate  (cytosol)
   Genes: k141_1_2

22. Phosphofructokinase (ppi-dependent (PFK_ppi), EC 2.7.1.90
   D-Fructose 1,6-bisphosphate + H+ + Phosphate => D-Fructose 6-phosphate + Diphosphate  (cytosol)
   Genes: k141_56_39
   Rhea 13613, 13614; MetaNetX MNXR102512

23. Glucose-1-phosphatase (G1PPpp), EC 3.1.3.10
   D-Glucose 1-phosphate + H2O => D-Glucose + Phosphate  (periplasm)
   Genes: k141_66_29
   Rhea 19933, 19934; KEGG R00304; MetaNetX MNXR99844

24. Glycine-cleavage complex (GCCc), EC 1.8.1.4
   Dihydrolipolprotein H2S2X + NAD+ => H+ + Lipoylprotein S2X + NADH  (cytosol)
   Genes: k141_34_172 or k141_48_1 or (k141_34_172 and k141_48_1) or (k141_34_172 and k141_71_28 and k141_72_1)
   KEGG R03815; MetaNetX MNXR100069

25. Phosphoenolpyruvate carboxykinase (GTP) (PEPCK_re), EC 4.1.1.32
   GTP + Oxaloacetate => CO2 + GDP + Phosphoenolpyruvate  (cytosol)
   Genes: k141_72_190
   Rhea 10388, 10389; KEGG R00431; MetaNetX MNXR102487

26. Phosphoglucomutase (PGCM), EC 5.4.2.2, 5.4.2.5
   D-Glucose 1-phosphate <=> Alpha-D-glucose 6 phosphate  (cytosol)
   Genes: k141_34_188
   Rhea 23536, 23537; KEGG R00959; MetaNetX MNXR102528

27. Phosphoglycerate mutase (PGM), EC 5.4.2.1, 5.4.2.11, 5.4.2.12
   D-Glycerate 2-phosphate <=> 3-Phospho-D-glycerate  (cytosol)
   Genes: k141_31_61 or k141_34_116
   Rhea 15901, 15902; KEGG R01518; MetaNetX MNXR102547

28. 1,4-alpha-glucan branching enzyme (glycogen -> bglycogen) (GLBRAN2), EC 2.4.1.18
   Glycogen C6H10O5 => Branching glycogen  (cytosol)
   Genes: k141_27_24 or k141_56_141
   MetaNetX MNXR100155

29. Glycogen debranching enzyme (bglycogen -> glycogen) (GLDBRAN2), EC 2.4.1.18
   Branching glycogen => Glycogen C6H10O5  (cytosol)
   Genes: k141_58_187
   MetaNetX MNXR100155